Biosynthesis of nucleotide sugars - Maioricimonas rarisocia
KEGG pathway mri01250
Organism: Maioricimonas rarisocia (Prokaryotes > Bacteria > Planctomycetota > Maioricimonas)
Derived from the reference map by orthology, which does not show that the pathway is active here.
Class: Pathway map

dTDP-L-Rha biosynthesis, Glc-1P => dTDP-L-Rha (module M00793, complete in this genome):
1. D-Glucose 1-phosphate => dTDP-glucose. dTTP + D-Glucose 1-phosphate <=> Diphosphate + dTDP-glucose (R02328, EC 2.7.7.24). Catalysed by glucose-1-phosphate thymidylyltransferase: rmlA1 (Mal4_47420).
2. dTDP-glucose => dTDP-4-oxo-6-deoxy-D-glucose. dTDP-glucose <=> dTDP-4-oxo-6-deoxy-D-glucose + H2O (R06513, EC 4.2.1.46). Catalysed by dTDP-glucose 4,6-dehydratase: rfbB (Mal4_28120).
3. dTDP-4-oxo-6-deoxy-D-glucose <=> dTDP-4-dehydro-beta-L-rhamnose (R06514, EC 5.1.3.13). Catalysed by dTDP-4-dehydrorhamnose 3,5-epimerase: rmlC (Mal4_35900).
4. dTDP-4-dehydro-beta-L-rhamnose => dTDP-L-rhamnose. dTDP-L-rhamnose + NADP+ <=> dTDP-4-dehydro-beta-L-rhamnose + NADPH + H+ (R02777, EC 1.1.1.133). Catalysed by dTDP-4-dehydrorhamnose reductase: strL (Mal4_47820), Mal4_49380.

GDP-Man biosynthesis, Fru-6P => GDP-Man (module M01000, complete in this genome):
1. D-Fructose 6-phosphate <=> D-Mannose 6-phosphate. D-Mannose 6-phosphate <=> D-Fructose 6-phosphate (R00772, EC 5.3.1.8). Catalysed by mannose-6-phosphate isomerase: yvyI (Mal4_17670).
2. D-Mannose 6-phosphate <=> D-Mannose 1-phosphate (R01818, EC 5.4.2.8). Catalysed by phosphomannomutase: algC_1 (Mal4_13970), algC_2 (Mal4_59080).
3. D-Mannose 1-phosphate => GDP-mannose. GTP + D-Mannose 1-phosphate <=> Diphosphate + GDP-mannose (R00885, EC 2.7.7.13). Catalysed by mannose-1-phosphate guanylyltransferase: manC (Mal4_58970).

UDP-GlcA/GalA biosynthesis, UDP-Glc => UDP-GlcA => UDP-GalA (module M00999, complete in this genome):
1. UDP-glucose => UDP-glucuronate. UDP-glucose + H2O + 2 NAD+ <=> UDP-glucuronate + 2 NADH + 2 H+ (R00286, EC 1.1.1.22). Catalysed by UDPglucose 6-dehydrogenase: tuaD (Mal4_13390).
2. UDP-glucuronate <=> UDP-D-galacturonate (R01385, EC 5.1.3.6). Catalysed by UDP-glucuronate 4-epimerase: Mal4_14030.

UDP-ManNAcA biosynthesis, UDP-GlcNAc => UDP-ManNAcA (module M01014, complete in this genome):
1. UDP-N-acetyl-alpha-D-glucosamine <=> UDP-N-acetyl-D-mannosamine (R00420, EC 5.1.3.14). Catalysed by UDP-N-acetylglucosamine 2-epimerase (non-hydrolysing): wbpI (Mal4_03760), wecB (Mal4_44320).
2. UDP-N-acetyl-D-mannosamine => UDP-N-acetyl-D-mannosaminouronate. UDP-N-acetyl-D-mannosamine + 2 NAD+ + H2O <=> UDP-N-acetyl-D-mannosaminouronate + 2 NADH + 2 H+ (R03317, EC 1.1.1.336). Catalysed by UDP-N-acetyl-D-mannosaminuronic acid dehydrogenase: wbpA_1 (Mal4_44310).

UDP-MurNAc biosynthesis, Fru-6P => UDP-MurNAc (module M00995, partly present):
1. D-Fructose 6-phosphate => D-Glucosamine 6-phosphate. L-Glutamine + D-Fructose 6-phosphate <=> L-Glutamate + D-Glucosamine 6-phosphate (R00768, EC 2.6.1.16). Catalysed by glutamine---fructose-6-phosphate transaminase (isomerizing): glmS_1 (Mal4_32930), glmS_2 (Mal4_53760).
2. D-Glucosamine 6-phosphate => alpha-D-Glucosamine 1-phosphate. Reaction R02060. No gene is listed for this step.
3. alpha-D-Glucosamine 1-phosphate => N-Acetyl-alpha-D-glucosamine 1-phosphate. Acetyl-CoA + alpha-D-Glucosamine 1-phosphate <=> CoA + N-Acetyl-alpha-D-glucosamine 1-phosphate (R05332, EC 2.3.1.157). Catalysed by bifunctional UDP-N-acetylglucosamine pyrophosphorylase / glucosamine-1-phosphate N-acetyltransferase: glmU (Mal4_32190).
4. N-Acetyl-alpha-D-glucosamine 1-phosphate => UDP-N-acetyl-alpha-D-glucosamine. UTP + N-Acetyl-alpha-D-glucosamine 1-phosphate <=> Diphosphate + UDP-N-acetyl-alpha-D-glucosamine (R00416, EC 2.7.7.23). Catalysed by UDP-N-acetylglucosamine/UDP-N-acetylgalactosamine diphosphorylase: Mal4_58980; bifunctional UDP-N-acetylglucosamine pyrophosphorylase / glucosamine-1-phosphate N-acetyltransferase: glmU.
5. UDP-N-acetyl-alpha-D-glucosamine => UDP-N-acetyl-3-(1-carboxyvinyl)-D-glucosamine. Phosphoenolpyruvate + UDP-N-acetyl-alpha-D-glucosamine <=> UDP-N-acetyl-3-(1-carboxyvinyl)-D-glucosamine + Orthophosphate (R00660, EC 2.5.1.7). Catalysed by UDP-N-acetylglucosamine 1-carboxyvinyltransferase: murA (Mal4_57320).
6. UDP-N-acetyl-3-(1-carboxyvinyl)-D-glucosamine => UDP-N-acetylmuramate. UDP-N-acetylmuramate + NAD+ <=> UDP-N-acetyl-3-(1-carboxyvinyl)-D-glucosamine + NADH + H+ (R03191, EC 1.3.1.98). Catalysed by UDP-N-acetylmuramate dehydrogenase: murB (Mal4_40770). Alternatively: UDP-N-acetylmuramate + NADP+ <=> UDP-N-acetyl-3-(1-carboxyvinyl)-D-glucosamine + NADPH + H+ (R03192, EC 1.3.1.98). Catalysed by UDP-N-acetylmuramate dehydrogenase: murB.

CMP-KDO biosynthesis, ribulose-5P => CMP-KDO (module M00063, partly present):
1. D-Ribulose 5-phosphate => D-Arabinose 5-phosphate. D-Arabinose 5-phosphate <=> D-Ribulose 5-phosphate (R01530, EC 5.3.1.13). Catalysed by arabinose-5-phosphate isomerase: kdsD (Mal4_50830).
2. D-Arabinose 5-phosphate => 3-Deoxy-D-manno-octulosonate 8-phosphate. 3-Deoxy-D-manno-octulosonate 8-phosphate + Orthophosphate <=> Phosphoenolpyruvate + D-Arabinose 5-phosphate + H2O (R03254, EC 2.5.1.55). Catalysed by 2-dehydro-3-deoxyphosphooctonate aldolase (KDO 8-P synthase): kdsA (Mal4_27450).
3. 3-Deoxy-D-manno-octulosonate 8-phosphate => 3-Deoxy-D-manno-octulosonate. Reaction R03350. No gene is listed for this step.
4. 3-Deoxy-D-manno-octulosonate => CMP-3-deoxy-D-manno-octulosonate. CTP + 3-Deoxy-D-manno-octulosonate <=> Diphosphate + CMP-3-deoxy-D-manno-octulosonate (R03351, EC 2.7.7.38). Catalysed by 3-deoxy-manno-octulosonate cytidylyltransferase (CMP-KDO synthetase): kpsU (Mal4_17490).

UDP-Glc biosynthesis, Glc => UDP-Glc (module M00549, partly present):
1. alpha-D-Glucose => alpha-D-Glucose 6-phosphate. ATP + alpha-D-Glucose <=> ADP + alpha-D-Glucose 6-phosphate (R01786, EC 2.7.1.2). Catalysed by glucokinase: glcK_1 (Mal4_25750), glcK_2 (Mal4_43970), glcK_3 (Mal4_59110).
2. alpha-D-Glucose 6-phosphate => D-Glucose 1-phosphate. D-Glucose 1-phosphate <=> alpha-D-Glucose 6-phosphate (R00959, EC 5.4.2.2). Catalysed by phosphoglucomutase: pgcA (Mal4_07150).
3. D-Glucose 1-phosphate => UDP-glucose. Reaction R00289. No gene is listed for this step.

Further reactions:
UDP-N-acetyl-alpha-D-glucosamine => UDP-N-acetyl-2-amino-2-deoxy-D-glucuronate. UDP-N-acetyl-alpha-D-glucosamine + 2 NAD+ + H2O <=> UDP-N-acetyl-2-amino-2-deoxy-D-glucuronate + 2 NADH + 2 H+ (R00421, EC 1.1.1.136). Catalysed by UDP-N-acetyl-D-glucosamine dehydrogenase: wbpA_2 (Mal4_44360).
UDP-N-acetyl-2-amino-2-deoxy-D-glucuronate => UDP-2-acetamido-2-deoxy-alpha-D-ribo-hex-3-uluronate. UDP-N-acetyl-2-amino-2-deoxy-D-glucuronate + NAD+ <=> UDP-2-acetamido-2-deoxy-alpha-D-ribo-hex-3-uluronate + NADH + H+ (R10140, EC 1.1.1.335). Catalysed by UDP-N-acetyl-2-amino-2-deoxyglucuronate dehydrogenase: afr_7 (Mal4_34820).
GDP-mannose => GDP-4-dehydro-6-deoxy-D-mannose. GDP-mannose <=> GDP-4-dehydro-6-deoxy-D-mannose + H2O (R00888, EC 4.2.1.47). Catalysed by GDPmannose 4,6-dehydratase: gmd_1 (Mal4_30310), gmd_2 (Mal4_30320).
N-Acetyl-alpha-D-galactosamine 1-phosphate => UDP-N-acetyl-D-galactosamine. UTP + N-Acetyl-alpha-D-galactosamine 1-phosphate <=> Diphosphate + UDP-N-acetyl-D-galactosamine (R10183, EC 2.7.7.83). Catalysed by UDP-N-acetylglucosamine/UDP-N-acetylgalactosamine diphosphorylase: Mal4_58980.
UDP-glucuronate => UDP-D-xylose. UDP-glucuronate <=> UDP-D-xylose + CO2 (R01384, EC 4.1.1.35). Catalysed by UDP-glucuronate decarboxylase: Mal4_57180.
alpha-D-Galactose 1-phosphate => UDP-alpha-D-galactose. UDP-glucose + alpha-D-Galactose 1-phosphate <=> D-Glucose 1-phosphate + UDP-alpha-D-galactose (R00955, EC 2.7.7.12). Catalysed by UDPglucose--hexose-1-phosphate uridylyltransferase: galT_1 (Mal4_06540), galT_2 (Mal4_46960).
UDP-glucose <=> UDP-alpha-D-galactose (R00291, EC 5.1.3.2). Catalysed by UDP-glucose 4-epimerase: galE_2 (Mal4_06490), strE (Mal4_47090), galE_3 (Mal4_49450), Mal4_54610, Mal4_57170.
D-Glucose 1-phosphate => ADP-glucose. ATP + D-Glucose 1-phosphate <=> Diphosphate + ADP-glucose (R00948, EC 2.7.7.27). Catalysed by glucose-1-phosphate adenylyltransferase: glgC_1 (Mal4_30790), glgC_2 (Mal4_31680).
GDP-mannose => GDP-D-mannuronate. GDP-mannose + H2O + 2 NAD+ <=> GDP-D-mannuronate + 2 NADH + 2 H+ (R00880, EC 1.1.1.132). Catalysed by GDP-mannose 6-dehydrogenase: algD (Mal4_03640).
alpha-D-Glucose 6-phosphate <=> D-Fructose 6-phosphate (R13199, EC 5.3.1.9). Catalysed by glucose-6-phosphate isomerase: pgi (Mal4_41440).
D-Fructose => D-Fructose 6-phosphate. ATP + D-Fructose <=> ADP + D-Fructose 6-phosphate (R00760, EC 2.7.1.4). Catalysed by fructokinase: kdgK_2 (Mal4_32530).

Modules complete in this genome:
dTDP-L-Rha biosynthesis, Glc-1P => dTDP-L-Rha (M00793)
UDP-GlcA/GalA biosynthesis, UDP-Glc => UDP-GlcA => UDP-GalA (M00999)
UDP-ManNAcA biosynthesis, UDP-GlcNAc => UDP-ManNAcA (M01014)
GDP-Man biosynthesis, Fru-6P => GDP-Man (M01000)
